A KEGG organism pathway
Organism: Helicobacter pylori oki898 (Prokaryotes > Bacteria > Campylobacterota > Helicobacter)
The steps and any description are KEGG's general ones. This genome's genes are matched to them by orthology.
Only part of this genome's gene assignments is listed here.

## Interactions and regulation (reference wiring, genes placed by orthology)
- Acetoacetate is linked to HPOKI898_01525 [atoS] (relation type not given).
- The complex of HPOKI898_05585 [cheA] + HPOKI898_00700 [mcp]/HPOKI898_00800 [mcp] activates HPOKI898_02205 [cheY] and HPOKI898_03935 [cheV] by phosphorylation.

## Genes
- HPOKI898_01025: cytochrome oxidase subunit I [K00404; EC 7.1.1.9]
- HPOKI898_07975: ubiquinol cytochrome C oxidoreductase [K00411; EC 7.1.1.8]
- HPOKI898_03585: acetyl-CoA acetyltransferase [K00626; EC 2.3.1.9]
- glnA (HPOKI898_04480): glutamine synthetase [K01915; EC 6.3.1.2]
- HPOKI898_00880: flagellin [K02406]
- HPOKI898_04000: flagellin [K02406]
- HPOKI898_00700: chemotaxis protein [K03406]
- HPOKI898_00800: chemotaxis protein [K03406]
- HPOKI898_05585: chemotaxis protein A [K03407; EC 2.7.13.3]
- HPOKI898_02205: chemotaxis protein CheY [K03413]
- HPOKI898_03935: chemotaxis protein CheV [K03415]
- HPOKI898_02455: serine protease [K04771; EC 3.4.21.107]
- HPOKI898_01525: histidine kinase [K07710; EC 2.7.13.3]

The pathway described above: Two-component system - Helicobacter pylori oki898
KEGG pathway hpyj02020
Class: Environmental Information Processing > Signal transduction

Two-component signal transduction systems enable bacteria to sense, respond, and adapt to changes in their environment or in their intracellular state. Each two-component system consists of a sensor protein-histidine kinase (HK) and a response regulator (RR). In the prototypical two-component pathway, the sensor HK phosphorylates its own conserved His residue in response to a signal(s) in the environment. Subsequently, the phosphoryl group of HK is transferred onto a specific Asp residue on the RR. The activated RR can then effect changes in cellular physiology, often by regulating gene expression. Two-component pathways thus often enable cells to sense and respond to stimuli by inducing changes in transcription.
